Homologous recombination - Escherichia sp. F1
KEGG pathway esf03440
Organism: Escherichia sp. F1 (Prokaryotes > Bacteria > Enterobacteria > Escherichia)
Derived from the reference map by orthology, which does not show that the pathway is active here.
Only part of this genome's gene assignments is listed here.
Class: Genetic Information Processing > Replication and repair

[Genes]
  pnp (ACK8NJ_02770): polyribonucleotide nucleotidyltransferase [K00962; EC 2.7.7.8]
  ruvC (ACK8NJ_09870): crossover junction endodeoxyribonuclease RuvC [K01159; EC 3.1.21.10]
  dnaB (ACK8NJ_22015): replicative DNA helicase [K02314; EC 5.6.2.3]
  dnaC (ACK8NJ_20115): DNA replication protein DnaC [K02315]
  dnaG (ACK8NJ_03240): DNA primase [K02316; EC 2.7.7.101]
  dnaT (ACK8NJ_20110): DNA replication protein DnaT [K02317]
  polA (ACK8NJ_22980): DNA polymerase I [K02335; EC 2.7.7.7]
  dnaE (ACK8NJ_18935): DNA polymerase III subunit alpha [K02337; EC 2.7.7.7]
  dnaN (ACK8NJ_00010): DNA polymerase III subunit beta [K02338; EC 2.7.7.7]
  holB (ACK8NJ_14245): DNA polymerase III subunit delta' [K02341; EC 2.7.7.7]
  dnaQ (ACK8NJ_18775): DNA polymerase III subunit epsilon [K02342; EC 2.7.7.7]
  dnaX (ACK8NJ_17400): DNA polymerase III subunit gamma/tau [K02343; EC 2.7.7.7]
  holD (ACK8NJ_20055): DNA polymerase III subunit psi [K02344; EC 2.7.7.7]
  holE (ACK8NJ_09990): DNA polymerase III subunit theta [K02345; EC 2.7.7.7]
  priB (ACK8NJ_20810): primosomal replication protein N [K02686]
  ssb1 (ACK8NJ_21975): single-strand DNA-binding protein [K03111]
  topB (ACK8NJ_10410): DNA topoisomerase III [K03169; EC 5.6.2.1]
  sbcC (ACK8NJ_17790): DNA repair protein SbcC/Rad50 [K03546]
  sbcD (ACK8NJ_17785): DNA repair protein SbcD/Mre11 [K03547]
  ruvB (ACK8NJ_09890): holliday junction DNA helicase RuvB [K03551; EC 5.6.2.4]
  recA (ACK8NJ_05465): recombination protein RecA [K03553]
  recX (ACK8NJ_05470): regulatory protein [K03565]
  recD (ACK8NJ_04905): exodeoxyribonuclease V alpha subunit [K03581; EC 3.1.11.5]
  recB (ACK8NJ_04900): exodeoxyribonuclease V beta subunit [K03582; EC 3.1.11.5]
  recC (ACK8NJ_04890): exodeoxyribonuclease V gamma subunit [K03583; EC 3.1.11.5]
  recO (ACK8NJ_05985): DNA repair protein RecO (recombination protein O) [K03584]
  recF (ACK8NJ_00015): DNA replication and repair protein RecF [K03629]
  recN (ACK8NJ_05730): DNA repair protein RecN (Recombination protein N) [K03631]
  recG (ACK8NJ_00325): ATP-dependent DNA helicase RecG [K03655; EC 5.6.2.4]
  uvrD (ACK8NJ_23225): ATP-dependent DNA helicase UvrD/PcrA/SRS2 [K03657; EC 5.6.2.4]
  priA (ACK8NJ_22620): primosomal protein N' (replication factor Y) (superfamily II helicase) [K04066; EC 5.6.2.4]
  priC (ACK8NJ_17415): primosomal replication protein N'' [K04067]
  recJ (ACK8NJ_04450): single-stranded-DNA-specific exonuclease [K07462; EC 3.1.-.-]
